Streptomycin biosynthesis in Dorea formicigenerans (metagenomic species pangenome msp_0506)
Subsystem of Gut microbiome atlas model msp_0506, a genome-scale metabolic model of Dorea formicigenerans (metagenomic species pangenome msp_0506). It holds 6 reactions.
The model file names no subsystems; reactions are grouped by the subsystem or pathway that their identifiers have in BiGG, VMH, KEGG or MetaCyc, so a group may be only a fragment of its pathway.

- ATP + D-Glucose → ADP + D-glucose-6-phosphate in the cytosol. ATP:D-glucose 6-phosphotransferase (EC 2.7.1.1, 2.7.1.2), no gene assigned.
- H2O + Inositol 3-phosphate → Phosphate + H+ + L-Inositol in the cytosol. 1D-myo-Inositol 3-phosphate phosphahydrolase (EC 3.1.3.25), no gene assigned.
- Glucose-1-phosphate + TTP ⇌ PPi + dTDPglucose in the cytosol. dTTP:alpha-D-glucose-1-phosphate thymidylyltransferase (EC 2.7.7.24, 2.7.7.33), no gene assigned.
- dTDPglucose → H2O + dTDP-4-oxo-6-deoxy-D-glucose in the cytosol. dTDPglucose 4,6-hydro-lyase (EC 4.2.1.46), no gene assigned.
- dTDP-4-oxo-6-deoxy-D-glucose ⇌ dTDP-4-oxo-L-rhamnose in the cytosol. dTDP-4-dehydro-6-deoxy-D-glucose 3,5-epimerase (EC 5.1.3.13), no gene assigned.
- NADPH + H+ + dTDP-4-oxo-L-rhamnose → NADP + dTDP-rhamnose in the cytosol. dTDP-6-deoxy-L-mannose:NADP+ 4-oxidoreductase (EC 1.1.1.133), no gene assigned.